28188.26 (emmamglass/PATHGENN): Exchange and demand reactions
Organism: Capnocytophaga canimorsus
45 reactions.

Boundary reactions, extracellular, both ways: PAN; L-Methionine; Nicotinamide; L-Histidine; L-Threonine; L-Lysine; H2O; Mg; Fe2+; L-Arginine; Phosphate; L-Leucine; L-Isoleucine; Pyridoxol; K+; Folate; Cl-; L-Tyrosine; Riboflavin; Mn2+; BIOT; Na+; L-Tryptophan; Co2+; L-Valine; L-Proline; Ca2+; L-Alanine; L-Asparagine; L-Aspartate; L-Cysteine; L-Glutamine; L-Glutamate; Glycine; L-Phenylalanine; L-Serine; D-Glucose; HYXN.
Boundary reactions, cytosol, both ways: Sulfate; H2CO3; Oxalosuccinate; Carbamate; N2; 1,2-dioctadecanoyl-sn-glycerol 3-phosphate.
Boundary reactions, cytosol, leaves the system: Biomass.